palmitoleate biosynthesis I (from (5Z)-dodec-5-enoate) in an organism or community that the file does not name
Subsystem of SRR22360839_bin.14 (ParkinsonLab/Chicken_microbiome), a genome-scale metabolic model of an organism or community that the file does not name. It holds 31 reactions and 2 genes.

1. (3R)-3-Hydroxybutanoyl-[acyl-carrier-protein] hydro-lyase (rxn05329_c0), EC 4.2.1.59, 4.2.1.58, 4.2.1.60, 4.2.1.61
   (R)-3-Hydroxybutanoyl-[acyl-carrier protein] => H2O + But-2-enoyl-[acyl-carrier protein]  (cytosol)
   Genes: k141_98823_1152_736

2. 3-hydroxyacyl-[acyl-carrier-protein] dehydratase (n-C4:0) (rxn07981_c0), EC 4.2.1.59, 4.2.1.58, 4.2.1.60, 4.2.1.61
   (R)-3-Hydroxyacyl-[acyl-carrier protein] <=> H2O + But-2-enoyl-[acyl-carrier protein]  (cytosol)
   Genes: k141_98823_1152_736

3. (3R)-3-Hydroxybutanoyl-[acyl-carrier-protein] hydro-lyase (rxn05330_c0), EC 4.2.1.59, 4.2.1.58, 4.2.1.60, 4.2.1.61
   D-3-Hydroxyhexanoyl-[acp] <=> H2O + (2E)-Hexenoyl-[acp]  (cytosol)
   Genes: k141_98823_1152_736

4. (3R)-3-Hydroxypalmitoyl-[acyl-carrier-protein] hydro-lyase (rxn05332_c0), EC 4.2.1.59, 4.2.1.58, 4.2.1.60, 4.2.1.61
   R-3-hydroxypalmitoyl-acyl-carrierprotein- <=> H2O + (2E)-Hexadecenoyl-[acp]  (cytosol)
   Genes: k141_98823_1152_736

5. (3R)-3-Hydroxybutanoyl-[acyl-carrier-protein] hydro-lyase (rxn05333_c0), EC 4.2.1.59, 4.2.1.58, 4.2.1.60, 4.2.1.61
   (R)-3-Hydroxydecanoyl-[acyl-carrier protein] <=> H2O + (2E)-Decenoyl-[acp]  (cytosol)
   Genes: k141_98823_1152_736

6. (3R)-3-Hydroxybutanoyl-[acyl-carrier-protein] hydro-lyase (rxn05334_c0), EC 4.2.1.59, 4.2.1.58, 4.2.1.60, 4.2.1.61
   (R)-3-Hydroxyoctanoyl-[acyl-carrier protein] => H2O + (2E)-Octenoyl-[acp]  (cytosol)
   Genes: k141_98823_1152_736

7. (3R)-3-Hydroxypalmitoyl-[acyl-carrier-protein] hydro-lyase (rxn05335_c0), EC 4.2.1.59, 4.2.1.58, 4.2.1.60, 4.2.1.61
   HMA <=> H2O + (2E)-Tetradecenoyl-[acp]  (cytosol)
   Genes: k141_98823_1152_736

8. Octanoyl-[acyl-carrier protein]:malonyl-[acyl-carrier-protein] C-acyltransferase (decarboxylating) (rxn05343_c0), EC 2.3.1.179, 2.3.1.41
   H+ + Octanoyl-ACP + Malonyl-acyl-carrierprotein- => CO2 + 3-oxodecanoyl-acp + ACP  (cytosol)
   Genes: k141_98823_2917_1778

9. Tetradecanoyl-[acyl-carrier protein]:malonyl-[acyl-carrier-protein] C-acyltransferase (decarboxylating) (rxn05344_c0), EC 2.3.1.179, 2.3.1.41
   H+ + Malonyl-acyl-carrierprotein- + Myristoyl-ACP => CO2 + ACP + 3-oxohexadecanoyl-acp  (cytosol)
   Genes: k141_98823_2917_1778

10. dodecanoyl-[acyl-carrier-protein]:malonyl-[acyl-carrier-protein] C-acyltransferase (decarboxylating) (rxn05345_c0), EC 2.3.1.179, 2.3.1.41
   H+ + Malonyl-acyl-carrierprotein- + Dodecanoyl-ACP => CO2 + ACP + 3-oxotetradecanoyl-acp  (cytosol)
   Genes: k141_98823_2917_1778

11. butyryl-[acyl-carrier protein]:malonyl-[acyl-carrier-protein] C-acyltransferase (decarboxylating) (rxn05346_c0), EC 2.3.1.179, 2.3.1.41
   H+ + Malonyl-acyl-carrierprotein- + Butyryl-ACP => CO2 + ACP + 3-Oxohexanoyl-[acp]  (cytosol)
   Genes: k141_98823_2917_1778

12. Decanoyl-[acyl-carrier protein]:malonyl-[acyl-carrier-protein] C-acyltransferase (decarboxylating) (rxn05348_c0), EC 2.3.1.179, 2.3.1.41
   H+ + Malonyl-acyl-carrierprotein- + Decanoyl-ACP => CO2 + ACP + 3-oxododecanoyl-acp  (cytosol)
   Genes: k141_98823_2917_1778

13. hexanoyl-[acyl-carrier protein]:malonyl-[acyl-carrier-protein] C-acyltransferase (decarboxylating) (rxn05350_c0), EC 2.3.1.179, 2.3.1.41
   H+ + Malonyl-acyl-carrierprotein- + Hexanoyl-ACP => CO2 + ACP + 3-oxooctanoyl-acp  (cytosol)
   Genes: k141_98823_2917_1778

14. (3R)-3-Hydroxypalmitoyl-[acyl-carrier protein] hydro-lyase (rxn06698_c0), EC 4.2.1.59, 4.2.1.58, 4.2.1.60, 4.2.1.61
   R-3-hydroxypalmitoyl-acyl-carrierprotein- <=> H2O + 2-Hexadecenoyl-[acyl-carrier protein]  (cytosol)
   Genes: k141_98823_1152_736

15. 3-hydroxyacyl-[acyl-carrier-protein] dehydratase (n-C12:1) (rxn07976_c0), EC 4.2.1.59, 4.2.1.58, 4.2.1.60, 4.2.1.61
   (R)-3-hydroxy-cis-dodec-5-enoyl-[acyl-carrier protein] => H2O + trans-3-cis-5-dodecenoyl-[acyl-carrier protein]  (cytosol)
   Genes: k141_98823_1152_736

16. 3-hydroxyacyl-[acyl-carrier-protein] dehydratase (n-C14:1) (rxn07977_c0), EC 4.2.1.59, 4.2.1.58, 4.2.1.60, 4.2.1.61
   (R)-3-hydroxy-cis-myristol-7-eoyl-[acyl-carrier protein] => H2O + trans-3-cis-7-myristoleoyl-[acyl-carrier protein]  (cytosol)
   Genes: k141_98823_1152_736

17. 3-hydroxyacyl-[acyl-carrier-protein] dehydratase (n-C16:1) (rxn07978_c0), EC 4.2.1.59, 4.2.1.58, 4.2.1.60, 4.2.1.61
   (R)-3-hydroxy-cis-palm-9-eoyl-[acyl-carrier protein] => H2O + trans-3-cis-9-palmitoleoyl-[acyl-carrier protein]  (cytosol)
   Genes: k141_98823_1152_736

18. 3-hydroxyacyl-[acyl-carrier-protein] dehydratase (n-C18:0) (rxn07979_c0), EC 4.2.1.59, 4.2.1.58, 4.2.1.60, 4.2.1.61
   R-3-Hydroxyoctadecanoyl-acyl-carrierprotein- => H2O + trans-octadec-2-enoyl-[acyl-carrier protein]  (cytosol)
   Genes: k141_98823_1152_736

19. 3-hydroxyacyl-[acyl-carrier-protein] dehydratase (n-C18:1) (rxn07980_c0), EC 4.2.1.59, 4.2.1.58, 4.2.1.60, 4.2.1.61
   (R)-3-hydroxy-cis-vacc-11-enoyl-[acyl-carrier protein] => H2O + trans-3-cis-11-vacceoyl-[acyl-carrier protein]  (cytosol)
   Genes: k141_98823_1152_736

20. 3-oxoacyl-[acyl-carrier-protein] synthase (n-C12:1) (rxn07997_c0), EC 2.3.1.179, 2.3.1.41
   H+ + Malonyl-acyl-carrierprotein- + cis-dec-3-enoyl-[acyl-carrier protein] => CO2 + ACP + 3-oxo-cis-dodec-5-enoyl-[acyl-carrier protein]  (cytosol)
   Genes: k141_98823_2917_1778

21. 3-oxoacyl-[acyl-carrier-protein] synthase (n-C14:1) (rxn07998_c0), EC 2.3.1.179, 2.3.1.41
   H+ + Malonyl-acyl-carrierprotein- + cis-dodec-5-enoyl-[acyl-carrier protein] => CO2 + ACP + 3-oxo-cis-myristol-7-eoyl-[acyl-carrier protein]  (cytosol)
   Genes: k141_98823_2917_1778

22. 3-oxoacyl-[acyl-carrier-protein] synthase (n-C16:1) (rxn08000_c0), EC 2.3.1.179, 2.3.1.41
   H+ + Malonyl-acyl-carrierprotein- + Tetradecenoyl-ACP => CO2 + ACP + 3-oxo-cis-palm-9-eoyl-[acyl-carrier protein]  (cytosol)
   Genes: k141_98823_2917_1778

23. 3-oxoacyl-[acyl-carrier-protein] synthase (n-C18:0) (rxn08001_c0), EC 2.3.1.179, 2.3.1.41
   H+ + Malonyl-acyl-carrierprotein- + Palmitoyl-ACP => CO2 + ACP + 3-Oxooctadecanoyl-[acyl-carrier protein]  (cytosol)
   Genes: k141_98823_2917_1778

24. 3-oxoacyl-[acyl-carrier-protein] synthase (n-C18:1) (rxn08002_c0), EC 2.3.1.179, 2.3.1.41
   H+ + Malonyl-acyl-carrierprotein- + Hexadecenoyl-ACP => CO2 + ACP + 3-oxo-cis-vacc-11-enoyl-[acyl-carrier protein]  (cytosol)
   Genes: k141_98823_2917_1778

25. b-ketoacyl synthetase (Iso-C14:0) (rxn13667_c0), EC 2.3.1.179, 2.3.1.41
   12 H+ + 8 NADPH + 4 Malonyl-acyl-carrierprotein- + Iso-C6:0 ACP => 4 H2O + 8 NADP + 4 CO2 + 4 ACP + Iso-C14:0 ACP  (cytosol)
   Genes: k141_98823_2917_1778

26. b-ketoacyl synthetase (Iso-C15:0) (rxn13668_c0), EC 2.3.1.179, 2.3.1.41
   12 H+ + 8 NADPH + 4 Malonyl-acyl-carrierprotein- + Iso-C7:0 ACP => 4 H2O + 8 NADP + 4 CO2 + 4 ACP + iso-C15:0 ACP  (cytosol)
   Genes: k141_98823_2917_1778

27. b-ketoacyl synthetase (C15:0) (rxn13669_c0), EC 2.3.1.179, 2.3.1.41
   15 H+ + 10 NADPH + 5 Malonyl-acyl-carrierprotein- + Fatty Acid (n-C5:0 ACP) => 5 H2O + 10 NADP + 5 CO2 + 5 ACP + pentadecanoyl-ACP (n-C15:0ACP)  (cytosol)
   Genes: k141_98823_2917_1778

28. b-ketoacyl synthetase (Iso-C16:0) (rxn13671_c0), EC 2.3.1.179, 2.3.1.41
   15 H+ + 10 NADPH + 5 Malonyl-acyl-carrierprotein- + Iso-C6:0 ACP => 5 H2O + 10 NADP + 5 CO2 + 5 ACP + Iso-C16:0 ACP  (cytosol)
   Genes: k141_98823_2917_1778

29. b-ketoacyl synthetase (C17:0) (rxn13673_c0), EC 2.3.1.179, 2.3.1.41
   18 H+ + 12 NADPH + 6 Malonyl-acyl-carrierprotein- + Fatty Acid (n-C5:0 ACP) => 6 H2O + 12 NADP + 6 CO2 + 6 ACP + heptadecanoyl-ACP (n-C17:0ACP)  (cytosol)
   Genes: k141_98823_2917_1778

30. MALONYL-ACPDECARBOX-RXN (rxn27984_c0), EC 2.3.1.179, 2.3.1.41
   H+ + Malonyl-acyl-carrierprotein- => CO2 + Acetyl-ACP  (cytosol)
   Genes: k141_98823_2917_1778

31. Acyl-[acyl-carrier-protein]:malonyl-[acyl-carrier-protein] C-acyltransferase (decarboxylating) (rxn05347_c0), EC 2.3.1.179, 2.3.1.41
   H+ + Malonyl-acyl-carrierprotein- + Acetyl-ACP => CO2 + ACP + Acetoacetyl-ACP  (cytosol)
   Genes: k141_98823_2917_1778